De Novo Triacylglycerol Biosynthesis TG(14:1(9Z)/18:0/22:5(4Z,7Z,10Z,13Z,16Z)) (SMP0064462, PW065472)

Organism: Mus musculus
Category: Metabolic

Summary
A triglyceride (TG, triacylglycerol, TAG, or triacylglyceride) is an ester derived from glycerol and three fatty acids. Triglycerides are the main constituents of body fat in humans and other animals, as well as vegetable fat. They are also present in the blood to enable the bidirectional transference of adipose fat and blood glucose from the liver, and are a major component of human skin oils (Wikipedia). De novo biosynthesis of triglycerides is also known as the phosphatidic acid pathway, and it is mainly associated with the liver and adipose tissue. All membrane-localized enzymes are coloured dark green in the image. First, dihydroxyacetone phosphate (or glycerone phosphate) from glycolysis is used by the cytosolic enzyme glycerol-3-phosphate dehydrogenase [NAD(+)] to synthesize sn-glycerol 3-phosphate. Second, the mitochondrial outer membrane enzyme glycerol-3-phosphate acyltransferase esterifies an acyl-group to the sn-1 position of sn-glycerol 3-phosphate to form 1-acyl-sn-glycerol 3-phosphate (lysophosphatidic acid or LPA). The next three steps are localized to the endoplasmic reticulum membrane. The enzyme 1-acyl-sn-glycerol-3-phosphate acyltransferase converts LPA into phosphatidic acid (1,2-diacyl-sn-glycerol 3-phosphate) by esterifying an acyl-group to the sn-2 position of the glycerol backbone. Next, magnesium-dependent phosphatidate phosphatase catalyzes the conversion of phosphatidic acid into diacylglycerol. Last, the enzyme diacylglycerol O-acyltransferase synthesizes triacylglycerol from diacylglycerol and a fatty acyl-CoA.

Steps
1. NADH + Dihydroxyacetone phosphate + Hydrogen Ion => NAD + Glycerol 3-phosphate; enzyme: Glycerol-3-phosphate dehydrogenase [NAD(+)], cytoplasmic (Gpd1)
2. Myristoleoyl-CoA + Glycerol 3-phosphate => Coenzyme A + LPA(14:1(9Z)/0:0); enzyme: Glycerol-3-phosphate acyltransferase 1, mitochondrial (Gpam)
3. Transport: LPA(14:1(9Z)/0:0) [Mitochondrial Outer Membrane] => LPA(14:1(9Z)/0:0) [Endoplasmic Reticulum Membrane]
4. Stearoyl-CoA + LPA(14:1(9Z)/0:0) => Coenzyme A + PA(14:1(9Z)/18:0); enzyme: 1-acyl-sn-glycerol-3-phosphate acyltransferase beta (Agpat2)
5. Water + PA(14:1(9Z)/18:0) => DG(14:1(9Z)/18:0/0:0) + Phosphate; enzyme: Phosphatidate phosphatase LPIN1 (Lpin1)
6. Osbondoyl-CoA + DG(14:1(9Z)/18:0/0:0) => Coenzyme A + TG(14:1(9Z)/18:0/22:5(4Z,7Z,10Z,13Z,16Z)); enzyme: Diacylglycerol O-acyltransferase 1 (Dgat1)

Linked pathways
Glycolysis via Dihydroxyacetone phosphate

Proteins
Diacylglycerol O-acyltransferase 1 (Dgat1, Q9Z2A7); Glycerol-3-phosphate acyltransferase 1, mitochondrial (Gpam, Q61586); Phosphatidate phosphatase LPIN1 (Lpin1, Q91ZP3); 1-acyl-sn-glycerol-3-phosphate acyltransferase beta (Agpat2, Q8K3K7); Glycerol-3-phosphate dehydrogenase [NAD(+)], cytoplasmic (Gpd1, P13707)

Metabolites
Coenzyme A; DG(14:1(9Z)/18:0/0:0); Dihydroxyacetone phosphate; Glycerol 3-phosphate; Hydrogen Ion; LPA(14:1(9Z)/0:0); Myristoleoyl-CoA; NAD; NADH; Osbondoyl-CoA; PA(14:1(9Z)/18:0); Phosphate; Stearoyl-CoA; TG(14:1(9Z)/18:0/22:5(4Z,7Z,10Z,13Z,16Z)); Water